# Pantothenate and CoA biosynthesis - Staphylococcus aureus subsp. aureus SA40 (CA-MRSA)
KEGG pathway saus00770
Organism: Staphylococcus aureus subsp. aureus SA40 (CA-MRSA) (Prokaryotes > Bacteria > Bacilli > Staphylococcus)
Derived from the reference map by orthology, which does not show that the pathway is active here.
Class: Metabolism > Metabolism of cofactors and vitamins

## Pantothenate biosynthesis, valine/L-aspartate => pantothenate (module M00119, complete in this genome)
(1) L-Valine <=> 3-Methyl-2-oxobutanoic acid. L-Valine + 2-Oxoglutarate <=> 3-Methyl-2-oxobutanoic acid + L-Glutamate (R01214, EC 2.6.1.42). Catalysed by branched-chain amino acid aminotransferase: SA40_0494.
(2) 3-Methyl-2-oxobutanoic acid => 2-Dehydropantoate. 5,10-Methylenetetrahydrofolate + 3-Methyl-2-oxobutanoic acid + H2O <=> Tetrahydrofolate + 2-Dehydropantoate (R01226, EC 2.1.2.11). Catalysed by 3-methyl-2-oxobutanoate hydroxymethyltransferase: panB (SA40_2353).
(3) 2-Dehydropantoate <=> (R)-Pantoate. (R)-Pantoate + NADP+ <=> 2-Dehydropantoate + NADPH + H+ (R02472, EC 1.1.1.169). Catalysed by 2-dehydropantoate 2-reductase: SA40_2194, SA40_2354.
(4) New starting compound: L-Aspartate => beta-Alanine. L-Aspartate <=> beta-Alanine + CO2 (R00489, EC 4.1.1.11). Catalysed by aspartate 1-decarboxylase: panD (SA40_2351).
(5) (R)-Pantoate + beta-Alanine => Pantothenate. ATP + (R)-Pantoate + beta-Alanine <=> AMP + Diphosphate + Pantothenate (R02473, EC 6.3.2.1). Catalysed by pantoate--beta-alanine ligase: panC (SA40_2352).

## Coenzyme A biosynthesis, pantothenate => CoA (module M00120, complete in this genome)
(1) Pantothenate => D-4'-Phosphopantothenate. ATP + Pantothenate <=> ADP + D-4'-Phosphopantothenate (R03018, EC 2.7.1.33). Catalysed by type II pantothenate kinase: coaW (SA40_1889).
(2) D-4'-Phosphopantothenate => (R)-4'-Phosphopantothenoyl-L-cysteine. CTP + D-4'-Phosphopantothenate + L-Cysteine <=> CMP + Diphosphate + (R)-4'-Phosphopantothenoyl-L-cysteine (R04231, EC 6.3.2.5). Catalysed by phosphopantothenoylcysteine decarboxylase / phosphopantothenate---cysteine ligase: SA40_1084.
(3) (R)-4'-Phosphopantothenoyl-L-cysteine => Pantetheine 4'-phosphate. (R)-4'-Phosphopantothenoyl-L-cysteine <=> Pantetheine 4'-phosphate + CO2 (R03269, EC 4.1.1.36). Catalysed by phosphopantothenoylcysteine decarboxylase / phosphopantothenate---cysteine ligase: SA40_1084.
(4) Pantetheine 4'-phosphate <=> Dephospho-CoA. ATP + Pantetheine 4'-phosphate <=> Diphosphate + Dephospho-CoA (R03035, EC 2.7.7.3). Catalysed by pantetheine-phosphate adenylyltransferase: coaD (SA40_0995).
(5) Dephospho-CoA => CoA. ATP + Dephospho-CoA <=> ADP + CoA (R00130, EC 2.7.1.24). Catalysed by dephospho-CoA kinase: coaE (SA40_1549).

## Further reactions
3-Aminopropanal => beta-Alanine. 3-Aminopropanal + NAD+ + H2O <=> beta-Alanine + NADH + H+ (R00904, EC 1.2.1.3). Catalysed by aldehyde dehydrogenase (NAD+): SA40_0134, SA40_1881.
CoA + Apo-[acyl-carrier protein] => Acyl-carrier protein + Adenosine 3',5'-bisphosphate. CoA + Apo-[acyl-carrier protein] <=> Adenosine 3',5'-bisphosphate + Acyl-carrier protein (R01625, EC 2.7.8.7). Catalysed by holo-[acyl-carrier protein] synthase: acpS (SA40_1829).
Pyruvate => (S)-2-Acetolactate. (S)-2-Acetolactate + CO2 <=> 2 Pyruvate (R00226, EC 2.2.1.6). Catalysed by acetolactate synthase I/II/III large subunit: ilvB (SA40_1811), SA40_1961; acetolactate synthase I/III small subunit: SA40_1812.
(S)-2-Acetolactate => (R)-2,3-Dihydroxy-3-methylbutanoate. (R)-2,3-Dihydroxy-3-methylbutanoate + NADP+ <=> (S)-2-Acetolactate + NADPH + H+ (R04439, EC 1.1.1.86). Catalysed by ketol-acid reductoisomerase: ilvC (SA40_1813).
(R)-2,3-Dihydroxy-3-methylbutanoate => 3-Methyl-2-oxobutanoic acid. (R)-2,3-Dihydroxy-3-methylbutanoate <=> 3-Methyl-2-oxobutanoic acid + H2O (R04441, EC 4.2.1.9). Catalysed by dihydroxy-acid dehydratase: ilvD (SA40_1810).
Pantetheine => Pantetheine 4'-phosphate. ATP + Pantetheine <=> ADP + Pantetheine 4'-phosphate (R02971, EC 2.7.1.33). Catalysed by type II pantothenate kinase: coaW.
N-((R)-Pantothenoyl)-L-cysteine => (R)-4'-Phosphopantothenoyl-L-cysteine. ATP + N-((R)-Pantothenoyl)-L-cysteine <=> ADP + (R)-4'-Phosphopantothenoyl-L-cysteine (R04391, EC 2.7.1.33). Catalysed by type II pantothenate kinase: coaW.

## Modules complete in this genome
Valine/isoleucine biosynthesis, pyruvate => valine / 2-oxobutanoate => isoleucine (M00019)
Pantothenate biosynthesis, valine/L-aspartate => pantothenate (M00119)
Coenzyme A biosynthesis, pantothenate => CoA (M00120)
